# De Novo Triacylglycerol Biosynthesis TG(16:1(9Z)/22:6(4Z,7Z,10Z,13Z,16Z,19Z)/20:4(5Z,8Z,11Z,14Z)) (SMP0021655, PW022530)

Organism: Homo sapiens
Category: Metabolite Pathway / Metabolic

## Description
A triglyceride (TG, triacylglycerol, TAG, or triacylglyceride) is an ester derived from glycerol and three fatty acids. Triglycerides are the main constituents of body fat in humans and other animals, as well as vegetable fat. They are also present in the blood to enable the bidirectional transference of adipose fat and blood glucose from the liver, and are a major component of human skin oils. (Wikipedia) De novo biosynthesis of triglycerides is also known as the phosphatidic acid pathway, and it is mainly associated with the liver and adipose tissue. All membrane-localized enzymes are coloured dark green in the image. First, dihydroxyacetone phosphate (or glycerone phosphate) from glycolysis is used by the cytosolic enzyme glycerol-3-phosphate dehydrogenase [NAD(+)] to synthesize sn-glycerol 3-phosphate. Second, the mitochondrial outer membrane enzyme glycerol-3-phosphate acyltransferase esterifies an acyl-group to the sn-1 position of sn-glycerol 3-phosphate to form 1-acyl-sn-glycerol 3-phosphate (lysophosphatidic acid or LPA). The next three steps are localized to the endoplasmic reticulum membrane. The enzyme 1-acyl-sn-glycerol-3-phosphate acyltransferase converts LPA into phosphatidic acid (1,2-diacyl-sn-glycerol 3-phosphate) by esterifying an acyl-group to the sn-2 position of the glycerol backbone. Next, magnesium-dependent phosphatidate phosphatase catalyzes the conversion of phosphatidic acid into diacylglycerol. Last, the enzyme diacylglycerol O-acyltransferase synthesizes triacylglycerol from diacylglycerol and a fatty acyl-CoA.

## Steps
1. NADH + Dihydroxyacetone phosphate + Hydrogen Ion => NAD + Glycerol 3-phosphate; catalyst: Glycerol-3-phosphate dehydrogenase [NAD(+)], cytoplasmic (GPD1)
2. Palmitoleyl-CoA + Glycerol 3-phosphate => Coenzyme A + LPA(16:1(9Z)/0:0); catalyst: Glycerol-3-phosphate acyltransferase 1, mitochondrial (GPAM)
3. Docosahexaenoyl-CoA + LPA(16:1(9Z)/0:0) => Coenzyme A + PA(16:1(9Z)/22:6(4Z,7Z,10Z,13Z,16Z,19Z)); catalyst: 1-acyl-sn-glycerol-3-phosphate acyltransferase alpha (AGPAT1)
4. PA(16:1(9Z)/22:6(4Z,7Z,10Z,13Z,16Z,19Z)) + Water => DG(16:1(9Z)/22:6(4Z,7Z,10Z,13Z,16Z,19Z)/0:0) + Phosphate; catalyst: Phosphatidate phosphatase LPIN1 (LPIN1)
5. DG(16:1(9Z)/22:6(4Z,7Z,10Z,13Z,16Z,19Z)/0:0) + Arachidonyl-CoA => Coenzyme A + TG(16:1(9Z)/22:6(4Z,7Z,10Z,13Z,16Z,19Z)/20:4(5Z,8Z,11Z,14Z)); catalyst: Diacylglycerol O-acyltransferase 1 (DGAT1)

## Linked pathways
Glycolysis via Dihydroxyacetone phosphate

## Proteins
Glycerol-3-phosphate acyltransferase 1, mitochondrial (GPAM, Q9HCL2); Glycerol-3-phosphate dehydrogenase [NAD(+)], cytoplasmic (GPD1, P21695); 1-acyl-sn-glycerol-3-phosphate acyltransferase alpha (AGPAT1, Q99943); Diacylglycerol O-acyltransferase 1 (DGAT1, O75907); Phosphatidate phosphatase LPIN1 (LPIN1, Q14693)

## Metabolites
Arachidonyl-CoA; Coenzyme A; DG(16:1(9Z)/22:6(4Z,7Z,10Z,13Z,16Z,19Z)/0:0); Dihydroxyacetone phosphate; Docosahexaenoyl-CoA; Glycerol 3-phosphate; Hydrogen Ion; LPA(16:1(9Z)/0:0); NAD; NADH; PA(16:1(9Z)/22:6(4Z,7Z,10Z,13Z,16Z,19Z)); Palmitoleyl-CoA; Phosphate; TG(16:1(9Z)/22:6(4Z,7Z,10Z,13Z,16Z,19Z)/20:4(5Z,8Z,11Z,14Z)); Water

## References
PMID 18238778, PMID 21873652, PMID 16214399, PMID 8944226, PMID 24549054, PMID 7772607, PMID 14702039, PMID 17974005